Lactobacillus parabuchneri strain FAM21834 (Tjmoutinho/Lactobacillus): superpathway of chorismate metabolism
Organism: Lentilactobacillus parabuchneri
3 reactions and 1 gene.
The model file names no subsystems; reactions are grouped by the subsystem or pathway that their identifiers have in BiGG, VMH, KEGG or MetaCyc, so a group may be only a fragment of its pathway.

- H2O + GTP -> Formate + H+ + 7,8-Dihydroneopterin 3'-triphosphate in the cytosol. GTP 7,8-8,9-dihydrolase (EC 3.5.4.16), encoded by 152331_._20_._peg_._2295.
- 1-4-Dihydroxy-2-naphthoate + Farnesylfarnesylgeraniol -> CO2 + PPi + 2-Demethylmenaquinol 8 in the cytosol. 1,4-dihydroxy-2-naphthoate octaprenyltransferase (EC 2.5.1.74), no gene assigned.
- S-Adenosyl-L-methionine + 2-Demethylmenaquinol 8 -> S-Adenosyl-homocysteine + H+ + Menaquinol 8 in the cytosol. S-adenosylmethione:2-demthylmenaquinole methyltransferase (menaquinone 8) (EC 2.1.1.163), no gene assigned.